# De Novo Triacylglycerol Biosynthesis TG(a-25:0/i-12:0/a-13:0) (SMP0039271, PW040175)

Organism: Homo sapiens
Category: Metabolic

## Summary
A triglyceride (TG, triacylglycerol, TAG, or triacylglyceride) is an ester derived from glycerol and three fatty acids. Triglycerides are the main constituents of body fat in humans and other animals, as well as vegetable fat. They are also present in the blood to enable the bidirectional transference of adipose fat and blood glucose from the liver, and are a major component of human skin oils. (Wikipedia) De novo biosynthesis of triglycerides is also known as the phosphatidic acid pathway, and it is mainly associated with the liver and adipose tissue. All membrane-localized enzymes are coloured dark green in the image. First, dihydroxyacetone phosphate (or glycerone phosphate) from glycolysis is used by the cytosolic enzyme glycerol-3-phosphate dehydrogenase [NAD(+)] to synthesize sn-glycerol 3-phosphate. Second, the mitochondrial outer membrane enzyme glycerol-3-phosphate acyltransferase esterifies an acyl-group to the sn-1 position of sn-glycerol 3-phosphate to form 1-acyl-sn-glycerol 3-phosphate (lysophosphatidic acid or LPA). The next three steps are localized to the endoplasmic reticulum membrane. The enzyme 1-acyl-sn-glycerol-3-phosphate acyltransferase converts LPA into phosphatidic acid (1,2-diacyl-sn-glycerol 3-phosphate) by esterifying an acyl-group to the sn-2 position of the glycerol backbone. Next, magnesium-dependent phosphatidate phosphatase catalyzes the conversion of phosphatidic acid into diacylglycerol. Last, the enzyme diacylglycerol O-acyltransferase synthesizes triacylglycerol from diacylglycerol and a fatty acyl-CoA.

## Proteins
Glycerol-3-phosphate acyltransferase 1, mitochondrial (GPAM, Q9HCL2); Glycerol-3-phosphate dehydrogenase [NAD(+)], cytoplasmic (GPD1, P21695); 1-acyl-sn-glycerol-3-phosphate acyltransferase alpha (AGPAT1, Q99943); Diacylglycerol O-acyltransferase 1 (DGAT1, O75907); Phosphatidate phosphatase LPIN1 (LPIN1, Q14693)

## Metabolites
Anteisopentacosanoyl-CoA; Anteisotridecanoyl-CoA; Coenzyme A; DG(a-25:0/i-12:0/0:0); Dihydroxyacetone phosphate; Glycerol 3-phosphate; Hydrogen Ion; Isododecanoyl-CoA; LPA(a-25:0/0:0); NAD; NADH; PA(a-25:0/i-12:0); Phosphate; TG(a-25:0/i-12:0/a-13:0); Water

## Reactions
1. NADH + Dihydroxyacetone phosphate + Hydrogen Ion => NAD + Glycerol 3-phosphate; enzyme: Glycerol-3-phosphate dehydrogenase [NAD(+)], cytoplasmic (GPD1)
2. Anteisopentacosanoyl-CoA + Glycerol 3-phosphate => Coenzyme A + LPA(a-25:0/0:0); enzyme: Glycerol-3-phosphate acyltransferase 1, mitochondrial (GPAM)
3. LPA(a-25:0/0:0) + Isododecanoyl-CoA => Coenzyme A + PA(a-25:0/i-12:0); enzyme: 1-acyl-sn-glycerol-3-phosphate acyltransferase alpha (AGPAT1)
4. Water + PA(a-25:0/i-12:0) => DG(a-25:0/i-12:0/0:0) + Phosphate; enzyme: Phosphatidate phosphatase LPIN1 (LPIN1)
5. DG(a-25:0/i-12:0/0:0) + Anteisotridecanoyl-CoA => Coenzyme A + TG(a-25:0/i-12:0/a-13:0); enzyme: Diacylglycerol O-acyltransferase 1 (DGAT1)

## Linked pathways
Glycolysis via Dihydroxyacetone phosphate

## References
PMID 18238778, PMID 21873652, PMID 16214399, PMID 8944226, PMID 24549054, PMID 7772607, PMID 14702039, PMID 17974005